G Exchange in an organism or community that the file does not name
Subsystem of nies144 (asaldivar93/haematococcus_lacustris), a genome-scale metabolic model of an organism or community that the file does not name. It holds 52 reactions.

Boundary reactions, extracellular, both ways: H+; H2O; Phosphate; Nitrate; Sulfate; Fe2+; Fe3+; Magnesium; Sodium; photon (380 to 750 nm, visible spectrum); O2; CO2; btn; thm; ncam.
Boundary reactions, extracellular, leaves the system: Ammonium; Bicarbonate; Acetate; D-Ribose; Nitrite; L-Histidine; Urea; acetamide; Guanine; Adenine; Allantoate; Allantoin; Hypoxanthine; L-Ornithine; L-Glutamine; Urate; L-Leucine; L-Arginine; HSO3; Sulfur; Selenite; Ethanol; Formate; H2; Glycolate; Succinate; D-Lactate; 6-Mercaptopurine; Thioguanine; Tegafur; 5-Fluorouracil; Citalopram; Lidocaine; glc-A; met-L; trp-L; gly.